Path2Models BMID000000142091: Cysteine and methionine metabolism
Organism: Natronobacterium gregoryi (strain ATCC 43098 / CCM 3738 / NCIMB 2189 / SP2)
21 reactions and 20 genes.
The model assigns no subsystems; reactions are grouped by the KEGG pathway of their KEGG reaction, so a group may be only a fragment of its pathway. Arrows are two-way because the pipeline did not curate directions.

reaction | equation | compartment | EC | gene rule | PMID
MNXR861_i: ATP:L-aspartate 4-phosphotransferase | ATP + L-aspartate(1-) <-> 4-phosphonato-L-aspartic acid(2-) + ADP | intracellular | 2.7.2.4 | NATGR_RS07750 [Natgr_1590] | -
MNXR832_i: L-Aspartate-4-semialdehyde:NADP+ oxidoreductase (phosphorylating) | H(+) + 4-phosphonato-L-aspartic acid(2-) + NADPH <-> L-aspartate 4-semialdehyde + NADP(+) + phosphate | intracellular | 1.2.1.11 | asd [Natgr_3787] | -
MNXR3044_i: L-Homoserine:NAD+ oxidoreductase | H(+) + NADH(2-) + L-aspartate 4-semialdehyde <-> L-homoserine zwitterion + NAD(+) | intracellular | 1.1.1.3 | NATGR_RS04295 [Natgr_0888] | -
MNXR3045_i: L-homoserine:NADP+ oxidoreductase | H(+) + L-aspartate 4-semialdehyde + NADPH <-> L-homoserine zwitterion + NADP(+) | intracellular | 1.1.1.3 | NATGR_RS04295 [Natgr_0888] | -
MNXR3046_i: Acetyl-CoA:L-homoserine O-acetyltransferase | CoA + O-acetyl-L-homoserine zwitterion <-> acetyl-CoA(4-) + L-homoserine zwitterion | intracellular | 2.3.1.31 | metX [Natgr_1425] | -
MNXR4808_i: acetyl-CoA:L-serine O-acetyltransferase | CoA + O-acetyl-L-serine zwitterion <-> acetyl-CoA(4-) + L-serine | intracellular | 2.3.1.30 | cysE [Natgr_1764] or epsC [Natgr_2905] | -
MNXR578_i: S-Adenosyl-L-homocysteine hydrolase | S-adenosyl-L-homocysteine + H2O <-> homocysteine zwitterion + adenosine | intracellular | 3.3.1.1 | NATGR_RS08705 [Natgr_1780] | -
MNXR7613_i: 5-Methyltetrahydropteroyltri-L-glutamate:L-homocysteine S-methyltransferase | homocysteine zwitterion + 5-methyltetrahydropteroyltri-L-glutamate(4-) <-> tetrahydropteroyltri-L-glutamate(4-) + L-methionine zwitterion | intracellular | 2.1.1.14 | NATGR_RS10450 [Natgr_2139] or NATGR_RS10455 [Natgr_2140] | -
MNXR3487_i: ATP:L-methionine S-adenosyltransferase | H2O + ATP + L-methionine zwitterion <-> diphosphate(3-) + S-adenosyl-L-methionine + phosphate | intracellular | 2.5.1.6 | NATGR_RS00635 [Natgr_0133] | -
MNXR59724_i: S-Adenosyl-L-methionine:DNA (cytosine-5-)-methyltransferase | H(+) + a DNA 5-methylcytosine + S-adenosyl-L-homocysteine <-> DNA-Cytosines + S-adenosyl-L-methionine | intracellular | 2.1.1.37 | NATGR_RS00800 [Natgr_0166] or dcm [Natgr_2595] | -
MNXR2929_i: S-Adenosyl-L-methionine:L-homocysteine S-methyltransferase | H(+) + S-adenosyl-L-homocysteine + L-methionine zwitterion <-> homocysteine zwitterion + S-adenosyl-L-methionine | intracellular | 2.1.1.-, 2.1.1.10 | NATGR_RS10450 [Natgr_2139] or NATGR_RS10455 [Natgr_2140] | -
MNXR30666_i: O-acetyl-L-homoserine:hydrogen sulfide S-(3-amino-3-carboxypropyl)transferase | O-acetyl-L-homoserine zwitterion + hydrogen sulfide <-> homocysteine zwitterion + acetate | intracellular | 2.5.1.49, 4.2.99.10, 4.2.99.8 | NATGR_RS06920 [Natgr_1424] or NATGR_RS13070 [Natgr_2686] | -
MNXR30965_i: O3-acetyl-L-serine:hydrogen-sulfide 2-amino-2-carboxyethyltransferase | acetate + L-cysteine zwitterion <-> O-acetyl-L-serine zwitterion + hydrogen sulfide | intracellular | 2.5.1.47, 2.5.1.49, 2.5.1.65, 4.2.99.8 | NATGR_RS03035 [Natgr_0629] or cysK [Natgr_0995] or NATGR_RS16290 [Natgr_3352] | -
MNXR14935_i: O-acetyl-L-homoserine acetate-lyase (L-homocysteine forming) | H(+) + thioredoxin + trioxidosulfanidosulfate(1-) + O-acetyl-L-homoserine zwitterion <-> homocysteine zwitterion + thioredoxin disulfide + acetate + HSO(3)(-) | intracellular | 2.5.1.49 | NATGR_RS06920 [Natgr_1424] or NATGR_RS13070 [Natgr_2686] | -
MNXR3495_i: 5-Methyltetrahydrofolate:L-homocysteine S-methyltransferase | L-methionine zwitterion + (6S)-5,6,7,8-tetrahydrofolate <-> homocysteine zwitterion + 5-methyltetrahydrofolate(2-) | intracellular | 2.1.1.13, 2.1.1.14 | NATGR_RS10450 [Natgr_2139] or NATGR_RS10455 [Natgr_2140] | -
MNXR949_i: Trimethylaminoacetate:L-homosysteine S-methyltransferase | homocysteine zwitterion + betaine <-> N,N-dimethylglycine zwitterion + L-methionine zwitterion | intracellular | 2.1.1.5 | NATGR_RS10450 [Natgr_2139] or NATGR_RS10455 [Natgr_2140] | -
MNXR5885_i: 3-Mercaptopyruvate:cyanide sulfurtransferase | pyruvate + trioxidosulfanidosulfate(1-) <-> 3-mercaptopyruvate + HSO(3)(-) | intracellular | 2.8.1.2 | NATGR_RS10705 [Natgr_2191] | -
MNXR1357_i: L-cysteine:2-oxoglutarate aminotransferase | 2-oxoglutarate + L-cysteine zwitterion <-> 3-mercaptopyruvate + glutamate(1-) | intracellular | 2.6.1.1 | NATGR_RS04205 [Natgr_0871] or NATGR_RS14280 [Natgr_2941] | -
MNXR30967_i: L-Cysteine:2-oxoglutarate aminotransferase | 2-oxoglutarate + L-cysteine zwitterion <-> 3-mercaptopyruvate + L-glutamate | intracellular | 2.6.1.1, 2.6.1.3 | NATGR_RS04205 [Natgr_0871] or NATGR_RS14280 [Natgr_2941] | -
MNXR31786_i: L-cysteate:2-oxoglutarate aminotransferase | 2-oxoglutarate + L-cysteate(1-) <-> 3-sulfonatopyruvate(2-) + L-glutamate | intracellular | 2.6.1.1 | NATGR_RS04205 [Natgr_0871] or NATGR_RS14280 [Natgr_2941] | -
MNXR54915_i: 3-sulfino-L-alanine:2-oxoglutarate aminotransferase | 2-oxoglutarate + 3-sulfino-L-alanine <-> 3-sulfinyl-pyruvate + L-glutamate | intracellular | 2.6.1.-, 2.6.1.1 | NATGR_RS04205 [Natgr_0871] or NATGR_RS14280 [Natgr_2941] | -